One subsystem of KBase model GCF_000243155.2, a genome-scale metabolic model of Desulfitobacterium dehalogenans ATCC 51507: 12 reactions and 10 genes.
The model file names no subsystems; reactions are grouped by the subsystem or pathway that their identifiers have in BiGG, VMH, KEGG or MetaCyc, so a group may be only a fragment of its pathway.

reaction | equation | compartment | EC | gene rule | PMID
Nicotinamide ribonucleotide phosphohydrolase | H2O + Nicotinamide ribonucleotide => Phosphate + N-Ribosylnicotinamide | cytosol | 3.1.3.5 | DESDE_RS07715 | -
N-Ribosylnicotinamide:orthophosphate ribosyltransferase | Phosphate + N-Ribosylnicotinamide <=> H+ + Nicotinamide + Ribose 1-phosphate | cytosol | 2.4.2.1 | DESDE_RS13980 or DESDE_RS13980 | -
Nicotinamide amidohydrolase | H2O + Nicotinamide => NH3 + Niacin | cytosol | 3.5.1.19, 3.5.1.4 | DESDE_RS07915 | -
Nicotinate D-ribonucleoside:orthophosphate ribosyltransferase | Phosphate + Nicotinate D-ribonucleoside <=> H+ + Niacin + Ribose 1-phosphate | cytosol | 2.4.2.1 | DESDE_RS13980 | -
Nicotinate D-ribonucleotide:diphosphate phosphoribosyltransferase | PPi + Nicotinate ribonucleotide <=> PRPP + Niacin | cytosol | 2.4.2.11 | DESDE_RS03240 | -
Nicotinate-nucleotide:pyrophosphate phosphoribosyltransferase (carboxylating) | H+ + PRPP + Quinolinate => CO2 + PPi + Nicotinate ribonucleotide | cytosol | 2.4.2.19 | DESDE_RS00620 | -
Nicotinate D-ribonucleotide phosphohydrolase | H2O + Nicotinate ribonucleotide => Phosphate + Nicotinate D-ribonucleoside | cytosol | 3.1.3.5 | DESDE_RS07715 | -
ATP:nicotinamide-nucleotide adenylyltransferase | ATP + Nicotinate ribonucleotide <=> PPi + Deamido-NAD | cytosol | 2.7.7.1, 2.7.7.18 | DESDE_RS17985 | -
deamido-NAD+:ammonia ligase (AMP-forming) | ATP + NH3 + Deamido-NAD => NAD + PPi + AMP + 2 H+ | cytosol | 6.3.1.5, 6.3.5.1 | DESDE_RS03245 | -
ATP:NAD+ 2'-phosphotransferase | ATP + NAD <=> NADP + ADP + H+ | cytosol | 2.7.1.23 | DESDE_RS14135 | -
L-aspartate:oxygen oxidoreductase | O2 + L-Aspartate => H2O2 + H+ + Iminoaspartate | cytosol | 1.4.3.16 | DESDE_RS00615 | -
glycerone phosphate:iminosuccinate alkyltransferase (cyclizing) | Glycerone-phosphate + Iminoaspartate => 2 H2O + Phosphate + Quinolinate | cytosol | 2.5.1.72 | DESDE_RS03875 | -

Genes: DESDE_RS03875, DESDE_RS07715, DESDE_RS00620, DESDE_RS07915, DESDE_RS17985, DESDE_RS13980, DESDE_RS03240, DESDE_RS14135, DESDE_RS00615, DESDE_RS03245

Subsystem: Nicotinate and nicotinamide metabolism